partial TCA cycle (obligate autotrophs) in Roseicyclus elongatus
Subsystem of Roseibacterium-elongatum (paromita98/RECONSTRUCTION-OF-GENOME-SCALE-METABOLIC-MODEL), a genome-scale metabolic model of Roseicyclus elongatus. It holds 27 reactions and 6 genes.

reaction | equation | compartment | EC | gene rule | PMID
phosphate:oxaloacetate carboxy-lyase (adding phosphate;phosphoenolpyruvate-forming) | H2O + CO2 + Phosphoenolpyruvate -> Phosphate + H+ + Oxaloacetate | cytosol | 4.1.1.31 | NZ_CP004372_1_3031304_3028776 | -
acetyl-CoA:oxaloacetate C-acetyltransferase (thioester-hydrolysing) | H2O + Acetyl-CoA + Oxaloacetate -> H+ + CoA + Citrate | cytosol | 2.3.3.3, 2.3.3.16, 2.3.3.1, 4.1.3.7 | - | -
citrate hydroxymutase | Citrate <-> Isocitrate | cytosol | 4.2.1.3, 4.2.1.4 | NZ_CP004372_1_2058122_2060854 | -
Isocitrate:NADP+ oxidoreductase (decarboxylating) | NADP + Isocitrate -> CO2 + 2-Oxoglutarate + NADPH | cytosol | 1.1.1.42 | NZ_CP004372_1_1332701_1330527 | -
Isocitrate:NADP+ oxidoreductase (decarboxylating) | NADP + Isocitrate <-> H+ + NADPH + Oxalosuccinate | cytosol | 1.1.1.42 | NZ_CP004372_1_1332701_1330527 | -
oxalosuccinate carboxy-lyase (2-oxoglutarate-forming) | H+ + Oxalosuccinate -> CO2 + 2-Oxoglutarate | cytosol | 1.1.1.42 | NZ_CP004372_1_1332701_1330527 | -
Isocitrate:NADP+ oxidoreductase | NADP + D-threo-Isocitric acid <-> H+ + NADPH + Oxalosuccinate | cytosol | 1.1.1.42 | NZ_CP004372_1_1332701_1330527 | -
Isocitrate:NADP+ oxidoreductase | NADP + D-erythro-Isocitric acid <-> H+ + NADPH + Oxalosuccinate | cytosol | 1.1.1.42 | NZ_CP004372_1_1332701_1330527 | -
isocitrate hydro-lyase (cis-aconitate-forming) | Isocitrate <-> H2O + cis-Aconitate | cytosol | 4.2.1.3, 4.2.1.4 | NZ_CP004372_1_2058122_2060854 | -
citrate hydro-lyase (cis-aconitate-forming) | Citrate <-> H2O + cis-Aconitate | cytosol | 4.2.1.3, 4.2.1.4 | NZ_CP004372_1_2058122_2060854 | -
isocitrate hydro-lyase (cis-aconitate-forming) | D-threo-Isocitric acid <-> H2O + cis-Aconitate | cytosol | 4.2.1.3, 4.2.1.4 | NZ_CP004372_1_2058122_2060854 | -
isocitrate hydro-lyase (cis-aconitate-forming) | D-erythro-Isocitric acid <-> H2O + cis-Aconitate | cytosol | 4.2.1.3, 4.2.1.4 | NZ_CP004372_1_2058122_2060854 | -
citrate hydroxymutase | Citrate <-> D-threo-Isocitric acid | cytosol | 4.2.1.3, 4.2.1.4 | NZ_CP004372_1_2058122_2060854 | -
Isocitrate:NADP+ oxidoreductase (decarboxylating) | NADP + D-threo-Isocitric acid -> CO2 + 2-Oxoglutarate + NADPH | cytosol | 1.1.1.42 | NZ_CP004372_1_1332701_1330527 | -
citrate hydroxymutase | Citrate <-> D-erythro-Isocitric acid | cytosol | 4.2.1.3, 4.2.1.4 | NZ_CP004372_1_2058122_2060854 | -
Isocitrate:NADP+ oxidoreductase (decarboxylating) | NADP + D-erythro-Isocitric acid -> CO2 + 2-Oxoglutarate + NADPH | cytosol | 1.1.1.42 | NZ_CP004372_1_1332701_1330527 | -
(S)-Malate:oxygen oxidoreductase | O2 + L-Malate -> H2O2 + Oxaloacetate | cytosol | 1.1.5.4, 1.1.3.3 | - | -
(S)-malate hydro-lyase (fumarate-forming) | L-Malate <-> H2O + Fumarate | cytosol | 4.2.1.2 | NZ_CP004372_1_2637784_2636411 | -
fumarate reductase | Fumarate + Menaquinol 8 -> Succinate + Menaquinone 8 | cytosol | 1.3.5.1 | NZ_CP004372_1_1661608_1660919 | -
fumarate reductase complex (i.e. FRD, involved in anaerobic respiration, repressed in aerobic respiration) | Succinate + Ubiquinone-8 -> Fumarate + Ubiquinol-8 | cytosol | 1.3.5.1 | NZ_CP004372_1_1661608_1660919 or NZ_CP004372_1_1663525_1661729 | -
fumarate reductase | Fumarate + 2-Demethylmenaquinol 8 -> Succinate + 2-Demethylmenaquinone 8 | cytosol | 1.3.5.1 | NZ_CP004372_1_1661608_1660919 | -
Succinic dehydrogenase | Succinate + Ubiquinone-6 -> Fumarate + Ubiquinol-6 | cytosol | 1.3.5.1 | NZ_CP004372_1_1661608_1660919 or NZ_CP004372_1_1663525_1661729 | -
succinate dehydrogenase (menaquinol 7:0 proton) | Fumarate [cytosol] + mql7 [extracellular space] <-> Succinate [cytosol] + Menaquinone 7 [extracellular space] | several | 1.3.5.1 | NZ_CP004372_1_1661608_1660919 | -
succinate dehydrogenase (methylmenaquinol 7: 0proton) | Fumarate [cytosol] + methymenaquinol 7 [extracellular space] -> Succinate [cytosol] + methylmenaquinone 7 [extracellular space] | several | 1.3.5.1 | NZ_CP004372_1_1661608_1660919 | -
Malate dehydrogenase (menaquinone 8 as acceptor) | L-Malate + Menaquinone 8 -> Oxaloacetate + Menaquinol 8 | cytosol | 1.1.5.4, 1.1.3.3 | - | -
FAD-dependent malate dehydrogenase | L-Malate + Ubiquinone-8 -> Oxaloacetate + Ubiquinol-8 | cytosol | 1.1.5.4, 1.1.3.3 | - | -
MDH4 | L-Malate + Menaquinone6 -> Oxaloacetate + Menaquinol6 | cytosol | 1.1.5.4, 1.1.3.3 | - | -

Genes: NZ_CP004372_1_1332701_1330527, NZ_CP004372_1_3031304_3028776, NZ_CP004372_1_2637784_2636411, NZ_CP004372_1_2058122_2060854, NZ_CP004372_1_1661608_1660919, NZ_CP004372_1_1663525_1661729